One subsystem of AGORA2 Mycobacterium abscessus 5S 0921, a genome-scale metabolic model of Mycobacterium abscessus 5S 0921, version 2.01: 10 reactions and 15 genes.
Reactions are grouped by the subsystem they have in other AGORA2 strains.

1. glutamate racemase, EC 5.1.1.3
   D-Glutamate <-> L-glutamate  (cytoplasm)
   Genes: 1001732.3.1136.peg

2. Glutamine Synthetase, EC 6.3.1.2
   ATP + L-glutamate + Ammonium -> ADP + L-glutamine + H+ + phosphate  (cytoplasm)
   Genes: 1001732.3.1513_18.peg or 1001732.3.1530_18.peg

3. L-Glutamate:NADP+ oxidoreductase (transaminating), EC 1.4.1.13
   2 L-glutamate + NADP+ <-> 2-Oxoglutarate + L-glutamine + H+ + NADPH  (cytoplasm)
   Genes: (HK06_RS00085 or HK06_RS15545) and HK06_RS00080

4. 4-aminobutyrate transaminase, EC 2.6.1.19
   4-Aminobutanoate + 2-Oxoglutarate -> L-glutamate + Succinic semialdehyde  (cytoplasm)
   Genes: HK06_RS22255 or HK06_RS03775

5. Glutamate Decarboxylase, EC 4.1.1.15
   L-glutamate + H+ -> 4-Aminobutanoate + CO2  (cytoplasm)
   Genes: HK06_RS06395

6. glutamate dehydrogenase (NAD), EC 1.4.1.4
   L-glutamate + H2O + NAD+ -> 2-Oxoglutarate + H+ + NADH + Ammonium  (cytoplasm)
   Genes: 1001732.3.1232_7.peg

7. glutamate dehydrogenase (NADP), EC 1.4.1.4
   L-glutamate + H2O + NADP+ <-> 2-Oxoglutarate + H+ + NADPH + Ammonium  (cytoplasm)
   Genes: 1001732.3.3960_8.peg

8. glutamate synthase (NADH2), EC 1.4.1.13
   2-Oxoglutarate + L-glutamine + H+ + NADH -> 2 L-glutamate + NAD+  (cytoplasm)
   Genes: 1001732.3.2012_1.peg or 1001732.3.5213_1.peg or 1001732.3.5214_2.peg

9. 1-pyrroline-5-carboxylate dehydrogenase, EC 1.5.1.12
   1-Pyrroline-5-carboxylate + 2 H2O + NAD+ -> L-glutamate + H+ + NADH  (cytoplasm)
   Genes: HK06_RS20585

10. 1-pyrroline-5-carboxylate dehydrogenase, EC 1.5.1.12
   L-Glutamate 5-semialdehyde + H2O + NAD+ -> L-glutamate + 2 H+ + NADH  (cytoplasm)
   Genes: HK06_RS20585

Subsystem: Glutamate metabolism